1262815.0 (lanl/friendlyNets), a genome-scale metabolic model of Clostridium sp. CAG:508: subsystems with one or two reactions
The model file names no subsystems; reactions are grouped by the subsystem or pathway that their identifiers have in BiGG, VMH, KEGG or MetaCyc, so a group may be only a fragment of its pathway.

Methane metabolism
1. ATP:D-fructose-6-phosphate 1-phosphotransferase, EC 2.7.1.11
   D-fructose-6-phosphate + ATP => D-fructose-1,6-bisphosphate + ADP + H+  (cytosol)
   Genes: CDC32021.1
2. D-fructose-1,6-bisphosphate D-glyceraldehyde-3-phosphate-lyase (glycerone-phosphate-forming), EC 4.1.2.13
   D-fructose-1,6-bisphosphate <=> Glycerone-phosphate + Glyceraldehyde3-phosphate  (cytosol)
   Genes: CDC31534.1

(aminomethyl)phosphonate degradation
1. diphosphate phosphohydrolase, EC 3.6.1.1
   H2O + PPi => 2 Phosphate + H+  (cytosol)
   Genes: CDC31629.1 or CDC31019.1

Cysteine and methionine metabolism
1. O3-acetyl-L-serine:hydrogen-sulfide 2-amino-2-carboxyethyltransferase, EC 2.5.1.47, 2.5.1.65
   H2S + O-Acetyl-L-serine => Acetate + L-Cysteine  (cytosol)
   Genes: CDC31413.1
2. ATP:L-methionine S-adenosyltransferase, EC 2.5.1.6
   L-Methionine + H2O + ATP => S-Adenosyl-L-methionine + Phosphate + PPi + H+  (cytosol)
   Genes: CDC32009.1

Taurine and hypotaurine metabolism
1. ATP:acetate phosphotransferase, EC 2.7.2.1, 2.7.2.15
   ATP + Acetate <=> Acetylphosphate + ADP  (cytosol)
   Genes: CDC32010.1 or CDC30776.1 or CDC30773.1
2. acetyl-CoA:phosphate acetyltransferase, EC 2.3.1.8
   Phosphate + Acetyl-CoA <=> CoA + Acetylphosphate  (cytosol)
   Genes: CDC30772.1

Pantothenate and CoA biosynthesis
1. ATP:dephospho-CoA 3'-phosphotransferase, EC 2.7.1.24
   Dephospho-CoA + ATP => ADP + CoA + H+  (cytosol)
   Genes: CDC31526.1
2. CoA:apo-[acyl-carrier-protein] pantetheinephosphotransferase, EC 2.7.8.-, 2.7.8.7
   apo-ACP + CoA <=> Adenosine 3-5-bisphosphate + ACP  (cytosol)
   Genes: CDC31112.1

Phenylalanine metabolism
1. acetaldehyde:NAD+ oxidoreductase (CoA-acetylating), EC 1.2.1.10
   NAD + Acetaldehyde + CoA <=> NADH + Acetyl-CoA + H+  (cytosol)
   Genes: CDC31657.1 or CDC31657.1

L-lysine biosynthesis I
1. L-Aspartate-4-semialdehyde hydro-lyase (adding pyruvate and cyclizing), EC 4.2.1.52
   L-Aspartate4-semialdehyde + Pyruvate => Dihydrodipicolinate + 2 H2O + H+  (cytosol)
   Genes: CDC31639.1

Streptomycin biosynthesis
1. myo-Inositol:NAD+ 2-oxidoreductase, EC 1.1.1.18
   L-Inositol + NAD <=> 2-Inosose + NADH + H+  (cytosol)
   Genes: CDC31958.1

Galactose metabolism
1. ATP:D-tagatose-6-phosphate 1-phosphotransferase, EC 2.7.1.11, 2.7.1.144, 2.7.1.56
   D-Tagatose 6-phosphate + ATP => D-Tagatose 1,6-biphosphate + ADP + H+  (cytosol)
   Genes: CDC32021.1

Aminoacyl-tRNA biosynthesis
1. L-Proline:tRNA(Pro) ligase (AMP-forming), EC 6.1.1.15
   tRNA(Pro) + ATP + L-Proline => L-Prolyl-tRNA(Pro) + PPi + AMP + 2 H+  (cytosol)
   Genes: CDC31292.1

rubber biosynthesis
1. Farnesyl diphosphate:Isopentenyl diphosphate farnesyl cistransferase, EC 2.5.1.-
   Isopentenyldiphosphate + Farnesyldiphosphate => trans,trans,cis-Geranylgeranyl diphosphate + PPi + H+  (cytosol)
   Genes: CDC31608.1

Arginine and proline metabolism
1. L-Arginine amidinohydrolase, EC 3.5.3.1
   L-Arginine + H2O => Ornithine + Urea  (cytosol)
   Genes: CDC31430.1
2. L-glutamate 5-semialdehyde dehydratase (spontaneous)
   L-Glutamate5-semialdehyde => 1-Pyrroline-5-carboxylate + H2O + H+  (cytosol)

Glutathione metabolism
1. glutathione gamma-glutamylaminopeptidase, EC 2.3.2.2, 3.4.19.13
   H2O + GSH => L-Glutamate + Cys-Gly  (cytosol)
2. L-cysteinylglycine dipeptidase, EC 3.4.11.1, 3.4.11.2, 3.4.11.23
   Cys-Gly + H2O <=> Glycine + L-Cysteine  (cytosol)
   Genes: CDC31890.1 or CDC31923.1

D-Alanine metabolism
1. alanine racemase, EC 5.1.1.1
   L-Alanine <=> D-Alanine  (cytosol)
   Genes: CDC31027.1
2. D-AlanineD-Alanine ligase (ADP-forming), EC 6.3.2.4
   ATP + 2 D-Alanine => ADP + Phosphate + H+ + Ala-Ala  (cytosol)
   Genes: CDC30863.1

Butanoate metabolism
1. Acetoacetate:CoA ligase (AMP-forming), EC 6.2.1.16
   Acetoacetate + ATP + CoA => Acetoacetyl-CoA + PPi + AMP + H+  (cytosol)
   Genes: CDC32038.1 or CDC31775.1 or CDC31518.1 or CDC32028.1

Pyruvate metabolism
1. Acetyl-CoA:formate C-acetyltransferase, EC 2.3.1.54
   Acetyl-CoA + Formate => CoA + Pyruvate  (cytosol)
   Genes: CDC31702.1
2. ATP:pyruvate,phosphate phosphotransferase, EC 2.7.9.1
   ATP + Phosphate + Pyruvate => PPi + AMP + Phosphoenolpyruvate + 2 H+  (cytosol)
   Genes: CDC31316.1

Sulfur metabolism
1. adenosine 3',5'-bisphosphate,sulfite:oxidized-thioredoxin oxidoreductase (3'-phosphoadenosine-5'-phosphosulfate -forming), EC 1.8.4.8
   3-phosphoadenylylsulfate + trdrd => Adenosine 3-5-bisphosphate + H+ + Sulfite + trdox  (cytosol)
   Genes: CDC31793.1

enterobacterial common antigen biosynthesis
1. UDP-N-acetyl-D-glucosamine:undecaprenyl-phosphate N-acetyl-D-glucosamine phosphotransferase, EC 2.7.8.33
   UDP-N-acetylglucosamine + Undecaprenylphosphate <=> Undecaprenyl diphospho N-acetyl-glucosamine + UMP  (cytosol)
   Genes: CDC31351.1 or CDC31350.1

long-chain fatty acid activation
1. acyl-coenzyme A ligase, EC 6.2.1.3
   ocdca + ATP + CoA => PPi + AMP + H+ + strcoa  (cytosol)
   Genes: CDC32038.1 or CDC31775.1 or CDC31518.1 or CDC32028.1
2. acyl-coenzyme A ligase, EC 6.2.1.3
   Myristic acid + ATP + CoA => PPi + AMP + H+ + Myristoyl-CoA  (cytosol)
   Genes: CDC32038.1 or CDC31775.1 or CDC31518.1 or CDC32028.1

Glycerolipid metabolism
1. Glycerol:NAD+ oxidoreductase, EC 1.1.1.-, 1.1.1.1, 1.1.1.21
   Glycerol + NAD <=> D-Glyceraldehyde + NADH + H+  (cytosol)
   Genes: CDC31657.1
2. D-Glyceraldehyde:NAD+ oxidoreductase, EC 1.2.1.3
   H2O + NAD + D-Glyceraldehyde => NADH + 2 H+ + Glycerate  (cytosol)

Lipopolysaccharide biosynthesis
1. (R)-3-Hydroxytetradecanoly-[acyl-carrier-protein]:UDP-N-acetyl-glucosamine 3-O-(3-hydroxytetradecanoyl)transferase, EC 2.3.1.129
   HMA + UDP-N-acetylglucosamine + H+ => UDP-3-O-(beta-hydroxymyristoyl)-N-acetylglucosamine + ACP  (cytosol)
   Genes: CDC31726.1

9-decynoate biosynthesis
1. acyl-[acyl-carrier-protein] synthetase  (n-C10:0), EC 6.2.1.20
   Decanoate + ATP + ACP => Decanoyl-ACP + PPi + AMP + H+  (cytosol)
   Genes: CDC31726.1

sedoheptulose bisphosphate bypass
1. ATP:Sedoheptulose 7-phosphate 1-phosphotransferase, EC 2.7.1.11
   ATP + Sedoheptulose7-phosphate => ADP + H+ + Sedoheptulose 1,7-bisphosphate  (cytosol)
   Genes: CDC32021.1

S-methyl-5'-thioadenosine degradation III
1. S-methyl-5'-thioadenosine amidohydrolase, EC 3.5.4.31
   5-Methylthioadenosine + H2O + H+ => 5'-Deoxy-5'-methylthioinosine + NH3  (cytosol)
   Genes: CDC31723.1

glycogen degradation I
1. maltodextrin phosphorylase, EC 2.4.1.1
   Phosphate + Maltotetraose => Amylotriose + Glucose-1-phosphate  (cytosol)
   Genes: CDC31779.1

Nitrogen metabolism
1. carbamate hydro-lyase, EC 3.5.1.110, 4.2.1.104
   Carbamate + 2 H+ => CO2 + NH3  (cytosol)

Lysine degradation
1. 6-Amino-2-oxohexanoate cyclation
   2-Oxo-6-aminocaproate => delta1-Piperideine-2-carboxylate + H2O + H+  (cytosol)

Valine, leucine and isoleucine biosynthesis
1. 2-Oxo-4-methyl-3-carboxypentanoate decarboxylation
   2-isopropyl-3-oxosuccinate + H+ => 4MOP + CO2  (cytosol)

Tryptophan metabolism
1. rxn02989
   2-Amino-3-carboxymuconate semialdehyde => Quinolinate + H2O  (cytosol)

L-lysine degradation VII
1. RXN-8243
   H2O2 + 2-Oxo-6-aminocaproate => 5-Aminopentanoate + H2O + CO2  (cytosol)

Fatty Acid Degradation
1. Acetyl-CoA:acetyl-CoA C-acetyltransferase, EC 2.3.1.9
   2 Acetyl-CoA => CoA + Acetoacetyl-CoA  (cytosol)

poly(ribitol phosphate) wall teichoic acid biosynthesis I (B. subtilis)
1. UDP-N-acetyl-D-mannosamine:N-acetyl-beta-D-glucosaminyldiphosphoundecaprenol beta-1,4-N-acetylmannosaminyltransferase, EC 2.4.1.187
   UDP-N-acetyl-D-mannosamine + Undecaprenyl diphospho N-acetyl-glucosamine => N-Acetyl-beta-D-mannosaminyl-1,4-N-acetyl-D- glucosaminyldiphosphoundecaprenol + UDP  (cytosol)

Riboflavin metabolism
1. ATP:riboflavin 5'-phosphotransferase, EC 2.7.1.26
   ATP + Riboflavin => ADP + FMN + H+  (cytosol)
2. ATP:FMN adenylyltransferase, EC 2.7.7.2
   ATP + FMN => PPi + FAD  (cytosol)

glycine betaine biosynthesis IV (from glycine)
1. S-adenosyl-L-methionine:N,N-dimethylglycine N-methyltransferase, EC 2.1.1.-, 2.1.1.157, 2.1.1.161
   BET + S-Adenosyl-homocysteine + H+ => S-Adenosyl-L-methionine + Dimethylglycine  (cytosol)
2. S-adenosyl-L-methionine:sarcosine N-methyltransferase, EC 2.1.1.-, 2.1.1.156, 2.1.1.157
   S-Adenosyl-homocysteine + Dimethylglycine + H+ => Sarcosine + S-Adenosyl-L-methionine  (cytosol)

Biotin metabolism
1. S-Adenosyl-L-methionine:8-amino-7-oxononanoate aminotransferase, EC 2.6.1.62
   8-Amino-7-oxononanoate + S-Adenosyl-L-methionine => 7-8-Diaminononanoate + S-Adenosyl-4-methylthio-2-oxobutanoate  (cytosol)
2. 7,8-Diaminononanoate:carbon-dioxide cyclo-ligase, EC 6.3.3.3
   ATP + CO2 + 7-8-Diaminononanoate => ADP + Phosphate + 3 H+ + Dethiobiotin  (cytosol)

Thiamine metabolism
1. ATP:thiamine diphosphotransferase, EC 2.7.6.2
   ATP + Thiamin => AMP + TPP + H+  (cytosol)

pyridoxal 5'-phosphate biosynthesis II
1. pyridoxal 5'-phosphate synthase (glutamine hydrolyzing), EC 4.3.3.6
   L-Glutamine + ribose-5-phosphate + Glyceraldehyde3-phosphate => 3 H2O + Phosphate + Pyridoxal phosphate + L-Glutamate + H+  (cytosol)

Fructose and mannose metabolism
1. ATP:D-fructose 6-phosphotransferase, EC 2.7.1.1, 2.7.1.4
   ATP + D-Fructose => 6-O-phosphonato-beta-D-fructofuranose + ADP + H+  (cytosol)

L-methionine biosynthesis I
1. rxn41492_c0
   Dehydroalanine => 2-iminiopropanoate  (cytosol)
2. rxn44493_c0
   H2O + 2-iminiopropanoate => NH3 + Pyruvate  (cytosol)

L-cysteine degradation II
1. rxn47875_c0
   L-Cysteine => H+ + H2S + Dehydroalanine  (cytosol)

ATP biosynthesis
1. coupling factors (F0, F1 and CF1), EC 3.6.3.14, 7.1.2.2
   ADP [cytosol] + Phosphate [cytosol] + 4 H+ [extracellular space] => H2O [cytosol] + ATP [cytosol] + 3 H+ [cytosol]